638617.0 (lanl/friendlyNets): Vitamin B6 metabolism
Organism: Bifidobacterium bohemicum
4 reactions and 2 genes.
The model file names no subsystems; reactions are grouped by the subsystem or pathway that their identifiers have in BiGG, VMH, KEGG or MetaCyc, so a group may be only a fragment of its pathway.

reaction | equation | compartment | EC | gene rule | PMID
rxn00124_c0: ATP:pyridoxal 5'-phosphotransferase | Pyridoxal + ATP => Pyridoxal phosphate + ADP + H+ | cytosol | 2.7.1.35 | SCB83593.1 | -
rxn03446_c0: O-Phospho-4-hydroxy-L-threonine phospho-lyase (adding water) | 4-(Phosphonooxy)-threonine + H2O => 4-Hydroxy-L-threonine + Phosphate | cytosol | 4.2.3.1 | SCB77747.1 | -
rxn01396_c0: ATP:pyridoxine 5'-phosphotransferase | Pyridoxol + ATP => Pyridoxine phosphate + ADP + H+ | cytosol | 2.7.1.-, 2.7.1.35 | SCB83593.1 | -
rxn01807_c0: ATP:pyridoxal 5'-phosphotransferase | PM + ATP => Pyridoxamine phosphate + ADP + H+ | cytosol | 2.7.1.35 | SCB83593.1 | -